One subsystem of Genome-scale model of Yarrowia lipolytica W29 (yhong075-sketch/iyali26_gem), a genome-scale metabolic model of Yarrowia lipolytica: 15 reactions and 25 genes.

1. 1,3-beta-glucan synthase, EC 2.4.1.34
   UDP-D-glucose [cytoplasm] + 47 H2O [cytoplasm] => (1-3)-beta-D-glucan [endosome] + 92 H+_p+1 [cytoplasm] + UDP [cytoplasm]
   Genes: YALI1_C01944g [YALI1C01944g] or YALI1_E25018g [YALI1E25018g]

2. trehalose-phosphatase, EC 3.1.3.12
   H2O + alpha,alpha-trehalose 6-phosphate + 2 H+_p+1 => phosphate + trehalose  (cytoplasm)
   Genes: YALI1_D17620g [YALI1D17620g]

3. alpha,alpha-trehalase, EC 3.2.1.28
   H2O + trehalose => 2 D-glucose  (cytoplasm)
   Genes: YALI1_D19108g [YALI1D19108g]

4. glucose 1-dehydrogenase, EC 1.1.1.47
   D-glucose <=> D-Glucono-1,5-lactone  (cytoplasm)
   Genes: COBRAProtein997 [YALI1D16144g]

5. (1-6)-beta-glucan synthase
   UDP-D-glucose [cytoplasm] => H+_p+1 [cytoplasm] + UDP [cytoplasm] + (1-6)-beta-D-glucan [endosome]
   Genes: YALI1_C19943g [YALI1C19943g]

6. alpha,alpha-trehalose-phosphate synthase (UDP-forming), EC 2.4.1.15
   UDP-D-glucose + D-glucose 6-phosphate => UDP + alpha,alpha-trehalose 6-phosphate  (cytoplasm)
   Genes: YALI1_D17620g [YALI1D17620g] and COBRAProtein163 [YALI1E17616g] and YALI1_E36568g [YALI1E36568g]

7. exo-1,3-beta-glucan glucohydrase, EC 3.2.1.58, 3.2.1.39
   (1-3)-beta-D-glucan + 94 H+_p+1 => 46 H2O + D-glucose  (extracellular)
   Genes: COBRAProtein302 [YALI1F08075g] or YALI1_B05024g [YALI1B05024g] or COBRAProtein297 [YALI1A06873g] or YALI1_C16932g [YALI1C16932g] or YALI1_B23300g [YALI1B23300g] or YALI1_E40502g [YALI1E40502g]

8. glycogen (starch) synthase, EC 2.4.1.11
   UDP-D-glucose + H2O => H+_p+1 + UDP + glycogen  (cytoplasm)
   Genes: (YALI1_C29104g [YALI1C29104g] and YALI1_F24667g [YALI1F24667g]) or (YALI1_F12176g [YALI1F12176g] and YALI1_F24667g [YALI1F24667g])

9. glucan 1,4-alpha-glucosidase, EC 3.2.1.3
   H2O + glycogen => D-glucose  (cytoplasm)
   Genes: YALI1_A20063g [YALI1A20063g]

10. glycogen phosphorylase, EC 2.4.1.1
   phosphate + glycogen => D-glucose 1-phosphate  (cytoplasm)
   Genes: YALI1_F06351g [YALI1F06351g]

11. cellobiose glucohydrolase, EC 3.2.1.21
   H2O + cellobiose => 2 D-glucose  (cytoplasm)
   Genes: YALI1_F02592g [YALI1F02592g] or YALI1_D22997g [YALI1D22997g] or YALI1_B18845g [YALI1B18845g]

12. UDP-D-glucuronate carboxy-lyase, EC 4.1.1.35
   UDP-D-glucuronate => CO2 + UDP-D-xylose  (cytoplasm)
   Genes: YALI1_D06883g [YALI1D06883g]

13. UDP-glucose:glycogen 4-alpha-D-glucosyltransferase, EC 2.4.1.11
   UDP-D-glucose + H2O => H+_p+1 + UDP + Amylose  (cytoplasm)
   Genes: YALI1_F24667g [YALI1F24667g]

14. 1,4-alpha-D-Glucan:1,4-alpha-D-glucan 6-alpha-D-(1,4-alpha-D-glucano)-transferase, EC 2.4.1.18
   Amylose => H2O + Starch  (cytoplasm)
   Genes: COBRAProtein1033 [YALI1C09072g]

15. 1,4-alpha-D-Glucan glucohydrolase, EC 3.2.1.3
   H2O + Starch => D-glucose  (cytoplasm)
   Genes: YALI1_E06056g [YALI1E06056g]

Genes: YALI1_C01944g, YALI1_E25018g, YALI1_C19943g, YALI1_D19108g, YALI1_D17620g, COBRAProtein163, YALI1_E36568g, COBRAProtein302, YALI1_B05024g, COBRAProtein297, YALI1_C16932g, YALI1_B23300g, YALI1_E40502g, YALI1_A20063g, YALI1_C29104g, YALI1_F24667g, YALI1_F12176g, YALI1_F06351g, YALI1_F02592g, YALI1_D22997g, YALI1_B18845g, COBRAProtein997, YALI1_D06883g, YALI1_E06056g, COBRAProtein1033

Subsystem: Starch and sucrose metabolism